Channel-type facilitator in Pantoea dispersa
Subsystem of Pantoea.dispersa_16_model (LanCong07/maize), a genome-scale metabolic model of Pantoea dispersa. It holds 2 reactions.
The model file names no subsystems; reactions are grouped by the subsystem or pathway that their identifiers have in BiGG, VMH, KEGG or MetaCyc, so a group may be only a fragment of its pathway.

Boundary reactions, cytosol, both ways: Nitrite.

Boundary reactions, cytosol, enters the system: Zinc.